One subsystem of finalModels (diCenzo-GC/S_meliloti_pSymA_swapping), a genome-scale metabolic model of an organism or community that the file does not name: 7 reactions and 20 genes.
The model file names no subsystems; reactions are grouped by the subsystem or pathway that their identifiers have in BiGG, VMH, KEGG or MetaCyc, so a group may be only a fragment of its pathway.

1. Protocatechuate:oxygen 3,4-oxidoreductase (decyclizing), EC 1.13.11.3
   O2 + Protocatechuate => 2 H+ + 3-Carboxy-cis,cis-muconate  (cytosol)
   Genes: (Annotated_BL225C.CDS.13453 and Annotated_BL225C.CDS.13454) or (((smb20577) and (smb20576)))

2. 2-Carboxy-2,5-dihydro-5-oxofuran-2-acetate lyase (decyclizing), EC 5.5.1.2
   4-Carboxymuconolactone <=> H+ + 3-Carboxy-cis,cis-muconate  (cytosol)
   Genes: Annotated_BL225C.CDS.13455 or ((smb20575))

3. (S)-3-Hydroxybutanoyl-CoA:NADP+ oxidoreductase, EC 1.1.1.157
   NADP + (S)-3-Hydroxybutyryl-CoA <=> NADPH + H+ + Acetoacetyl-CoA  (cytosol)
   Genes: smc00727 or (smc00727)

4. 4-Carboxymuconolactone carboxy-lyase, EC 4.1.1.44
   H+ + 4-Carboxymuconolactone => CO2 + 3-oxoadipate-enol-lactone  (cytosol)
   Genes: Annotated_BL225C.CDS.13452 or ((smb20578) or (Annotated_BL225C.CDS.11243))

5. 4-Carboxymethylbut-3-en-4-olide enol-lactonohydrolase, EC 3.1.1.24
   H2O + 3-oxoadipate-enol-lactone => H+ + 3-Oxoadipate  (cytosol)
   Genes: Annotated_BL225C.CDS.13451 or ((smb20579))

6. Succinyl-CoA:3-oxoadipate CoA-transferase, EC 2.8.3.6
   Succinyl-CoA + 3-Oxoadipate <=> Succinate + 3-Oxoadipyl-CoA  (cytosol)
   Genes: (Annotated_BL225C.CDS.13443 and Annotated_BL225C.CDS.13442) or ((smb20587) and (smb20588))

7. 4-oxalocrotonate tautomerase, EC 5.3.2.-, 5.3.2.6
   2-Hydroxymuconate => 4-Oxalocrotonate  (cytosol)
   Genes: Annotated_BL225C.CDS.13171 or ((smb20209) or (Annotated_BL225C.CDS.11310 or Annotated_BL225C.CDS.4523))

Genes: Annotated_BL225C.CDS.13453, Annotated_BL225C.CDS.13454, smb20577, smb20576, smc00727, Annotated_BL225C.CDS.13443, Annotated_BL225C.CDS.13442, smb20587, smb20588, Annotated_BL225C.CDS.13451, smb20579, Annotated_BL225C.CDS.13455, smb20575, Annotated_BL225C.CDS.13452, smb20578, Annotated_BL225C.CDS.11243, Annotated_BL225C.CDS.13171, smb20209, Annotated_BL225C.CDS.11310, Annotated_BL225C.CDS.4523

Subsystem: Benzoate degradation